# Metabolic pathways - Pseudomonas fragi (part 1 of 9)
KEGG pathway pfz01100
Organism: Pseudomonas fragi (Prokaryotes > Bacteria > other Gammaproteobacteria > Pseudomonas)
Projected from a reference pathway through KEGG orthologs, so not all of it need apply to this organism.
Only part of this genome's gene assignments is listed here.
Class: Pathway map

Fatty acid biosynthesis, elongation (module M00083, complete in this genome)
Step 1: Acetyl-[acyl-carrier protein] + Malonyl-[acyl-carrier protein] <=> Acetoacetyl-[acp]. Acetyl-[acyl-carrier protein] + Malonyl-[acyl-carrier protein] <=> Acetoacetyl-[acp] + CO2 + Acyl-carrier protein (R04355, EC 2.3.1.179, 2.3.1.41). Catalysed by 3-oxoacyl-[acyl-carrier-protein] synthase I: AV641_15905, AV641_21180; 3-oxoacyl-[acyl-carrier-protein] synthase II: AV641_06610, AV641_14465, AV641_21195.
Step 2: Acetoacetyl-[acp] <=> (3R)-3-Hydroxybutanoyl-[acyl-carrier protein]. (3R)-3-Hydroxybutanoyl-[acyl-carrier protein] + NADP+ <=> Acetoacetyl-[acp] + NADPH + H+ (R04533, EC 1.1.1.100). Catalysed by 3-oxoacyl-[acyl-carrier protein] reductase: AV641_00140, fabG (AV641_05760), fabG (AV641_06600), AV641_09560, AV641_10670, AV641_15165, fabG (AV641_20160), fabG (AV641_21190).
Step 3: (3R)-3-Hydroxybutanoyl-[acyl-carrier protein] <=> But-2-enoyl-[acyl-carrier protein]. (3R)-3-Hydroxybutanoyl-[acyl-carrier protein] <=> But-2-enoyl-[acyl-carrier protein] + H2O (R04428, EC 4.2.1.59). Catalysed by 3-hydroxyacyl-[acyl-carrier protein] dehydratase / trans-2-decenoyl-[acyl-carrier protein] isomerase: AV641_15900; 3-hydroxyacyl-[acyl-carrier-protein] dehydratase: AV641_17885.
Step 4: But-2-enoyl-[acyl-carrier protein] <=> Butyryl-[acp]. Butyryl-[acp] + NAD+ <=> But-2-enoyl-[acyl-carrier protein] + NADH + H+ (R04429, EC 1.3.1.9). Catalysed by enoyl-[acyl-carrier protein] reductase I: AV641_16325. Alternatively: Butyryl-[acp] + NADP+ <=> But-2-enoyl-[acyl-carrier protein] + NADPH + H+ (R04430, EC 1.3.1.10). Catalysed by enoyl-[acyl-carrier protein] reductase I: AV641_16325.
Step 5: Butyryl-[acp] + Malonyl-[acyl-carrier protein] <=> 3-Oxohexanoyl-[acp]. Butyryl-[acp] + Malonyl-[acyl-carrier protein] <=> 3-Oxohexanoyl-[acp] + CO2 + Acyl-carrier protein (R04952, EC 2.3.1.179, 2.3.1.41). Catalysed by 3-oxoacyl-[acyl-carrier-protein] synthase I: AV641_15905, AV641_21180; 3-oxoacyl-[acyl-carrier-protein] synthase II: AV641_06610, AV641_14465, AV641_21195.
Step 6: 3-Oxohexanoyl-[acp] <=> (3R)-3-Hydroxyhexanoyl-[acyl-carrier protein]. (3R)-3-Hydroxyhexanoyl-[acyl-carrier protein] + NADP+ <=> 3-Oxohexanoyl-[acp] + NADPH + H+ (R04953, EC 1.1.1.100). Catalysed by 3-oxoacyl-[acyl-carrier protein] reductase: AV641_00140, fabG, AV641_09560, AV641_10670, AV641_15165.
Step 7: (3R)-3-Hydroxyhexanoyl-[acyl-carrier protein] <=> trans-Hex-2-enoyl-[acp]. (3R)-3-Hydroxyhexanoyl-[acyl-carrier protein] <=> trans-Hex-2-enoyl-[acp] + H2O (R04954, EC 4.2.1.59). Catalysed by 3-hydroxyacyl-[acyl-carrier protein] dehydratase / trans-2-decenoyl-[acyl-carrier protein] isomerase: AV641_15900; 3-hydroxyacyl-[acyl-carrier-protein] dehydratase: AV641_17885.
Step 8: trans-Hex-2-enoyl-[acp] <=> Hexanoyl-[acp]. Hexanoyl-[acp] + NAD+ <=> trans-Hex-2-enoyl-[acp] + NADH + H+ (R04955, EC 1.3.1.9). Catalysed by enoyl-[acyl-carrier protein] reductase I: AV641_16325. Alternatively: Hexanoyl-[acp] + NADP+ <=> trans-Hex-2-enoyl-[acp] + NADPH + H+ (R04956, EC 1.3.1.10). Catalysed by enoyl-[acyl-carrier protein] reductase I: AV641_16325.
Step 9: Hexanoyl-[acp] + Malonyl-[acyl-carrier protein] <=> 3-Oxooctanoyl-[acp]. Hexanoyl-[acp] + Malonyl-[acyl-carrier protein] <=> 3-Oxooctanoyl-[acp] + CO2 + Acyl-carrier protein (R04957, EC 2.3.1.179, 2.3.1.41). Catalysed by 3-oxoacyl-[acyl-carrier-protein] synthase I: AV641_15905, AV641_21180; 3-oxoacyl-[acyl-carrier-protein] synthase II: AV641_06610, AV641_14465, AV641_21195.
Step 10: 3-Oxooctanoyl-[acp] <=> (3R)-3-Hydroxyoctanoyl-[acyl-carrier protein]. (3R)-3-Hydroxyoctanoyl-[acyl-carrier protein] + NADP+ <=> 3-Oxooctanoyl-[acp] + NADPH + H+ (R04536, EC 1.1.1.100). Catalysed by 3-oxoacyl-[acyl-carrier protein] reductase: AV641_00140, fabG, AV641_09560, AV641_10670, AV641_15165.
Step 11: (3R)-3-Hydroxyoctanoyl-[acyl-carrier protein] <=> trans-Oct-2-enoyl-[acp]. (3R)-3-Hydroxyoctanoyl-[acyl-carrier protein] <=> trans-Oct-2-enoyl-[acp] + H2O (R04537, EC 4.2.1.59). Catalysed by 3-hydroxyacyl-[acyl-carrier protein] dehydratase / trans-2-decenoyl-[acyl-carrier protein] isomerase: AV641_15900; 3-hydroxyacyl-[acyl-carrier-protein] dehydratase: AV641_17885.
Step 12: trans-Oct-2-enoyl-[acp] <=> Octanoyl-[acp]. Octanoyl-[acp] + NAD+ <=> trans-Oct-2-enoyl-[acp] + NADH + H+ (R04958, EC 1.3.1.9). Catalysed by enoyl-[acyl-carrier protein] reductase I: AV641_16325. Alternatively: Octanoyl-[acp] + NADP+ <=> trans-Oct-2-enoyl-[acp] + NADPH + H+ (R04959, EC 1.3.1.10). Catalysed by enoyl-[acyl-carrier protein] reductase I: AV641_16325.
Step 13: Octanoyl-[acp] + Malonyl-[acyl-carrier protein] <=> 3-Oxodecanoyl-[acp]. Octanoyl-[acp] + Malonyl-[acyl-carrier protein] <=> 3-Oxodecanoyl-[acp] + CO2 + Acyl-carrier protein (R04960, EC 2.3.1.179, 2.3.1.41). Catalysed by 3-oxoacyl-[acyl-carrier-protein] synthase I: AV641_15905, AV641_21180; 3-oxoacyl-[acyl-carrier-protein] synthase II: AV641_06610, AV641_14465, AV641_21195.
Step 14: 3-Oxodecanoyl-[acp] <=> (3R)-3-Hydroxydecanoyl-[acyl-carrier protein]. (3R)-3-Hydroxydecanoyl-[acyl-carrier protein] + NADP+ <=> 3-Oxodecanoyl-[acp] + NADPH (R04534, EC 1.1.1.100). Catalysed by 3-oxoacyl-[acyl-carrier protein] reductase: AV641_00140, fabG, AV641_09560, AV641_10670, AV641_15165.
Step 15: (3R)-3-Hydroxydecanoyl-[acyl-carrier protein] <=> trans-Dec-2-enoyl-[acp]. (3R)-3-Hydroxydecanoyl-[acyl-carrier protein] <=> trans-Dec-2-enoyl-[acp] + H2O (R04535, EC 4.2.1.59). Catalysed by 3-hydroxyacyl-[acyl-carrier protein] dehydratase / trans-2-decenoyl-[acyl-carrier protein] isomerase: AV641_15900; 3-hydroxyacyl-[acyl-carrier-protein] dehydratase: AV641_17885.
Step 16: trans-Dec-2-enoyl-[acp] <=> Decanoyl-[acp]. Decanoyl-[acp] + NAD+ <=> trans-Dec-2-enoyl-[acp] + NADH + H+ (R04961, EC 1.3.1.9). Catalysed by enoyl-[acyl-carrier protein] reductase I: AV641_16325. Alternatively: Decanoyl-[acp] + NADP+ <=> trans-Dec-2-enoyl-[acp] + NADPH + H+ (R04962, EC 1.3.1.10). Catalysed by enoyl-[acyl-carrier protein] reductase I: AV641_16325.
Step 17: Decanoyl-[acp] + Malonyl-[acyl-carrier protein] <=> 3-Oxododecanoyl-[acp]. Decanoyl-[acp] + Malonyl-[acyl-carrier protein] <=> 3-Oxododecanoyl-[acp] + CO2 + Acyl-carrier protein (R04963, EC 2.3.1.179, 2.3.1.41). Catalysed by 3-oxoacyl-[acyl-carrier-protein] synthase I: AV641_15905, AV641_21180; 3-oxoacyl-[acyl-carrier-protein] synthase II: AV641_06610, AV641_14465, AV641_21195.
Step 18: 3-Oxododecanoyl-[acp] <=> (3R)-3-Hydroxydodecanoyl-[acyl-carrier protein]. (3R)-3-Hydroxydodecanoyl-[acyl-carrier protein] + NADP+ <=> 3-Oxododecanoyl-[acp] + NADPH + H+ (R04964, EC 1.1.1.100). Catalysed by 3-oxoacyl-[acyl-carrier protein] reductase: AV641_00140, fabG, AV641_09560, AV641_10670, AV641_15165.
Step 19: (3R)-3-Hydroxydodecanoyl-[acyl-carrier protein] <=> trans-Dodec-2-enoyl-[acp]. (3R)-3-Hydroxydodecanoyl-[acyl-carrier protein] <=> trans-Dodec-2-enoyl-[acp] + H2O (R04965, EC 4.2.1.59). Catalysed by 3-hydroxyacyl-[acyl-carrier protein] dehydratase / trans-2-decenoyl-[acyl-carrier protein] isomerase: AV641_15900; 3-hydroxyacyl-[acyl-carrier-protein] dehydratase: AV641_17885.
Step 20: trans-Dodec-2-enoyl-[acp] <=> Dodecanoyl-[acyl-carrier protein]. Dodecanoyl-[acyl-carrier protein] + NAD+ <=> trans-Dodec-2-enoyl-[acp] + NADH + H+ (R04724, EC 1.3.1.9). Catalysed by enoyl-[acyl-carrier protein] reductase I: AV641_16325. Alternatively: Dodecanoyl-[acyl-carrier protein] + NADP+ <=> trans-Dodec-2-enoyl-[acp] + NADPH + H+ (R04725, EC 1.3.1.10). Catalysed by enoyl-[acyl-carrier protein] reductase I: AV641_16325.
Step 21: Dodecanoyl-[acyl-carrier protein] + Malonyl-[acyl-carrier protein] <=> 3-Oxotetradecanoyl-[acp]. Dodecanoyl-[acyl-carrier protein] + Malonyl-[acyl-carrier protein] <=> 3-Oxotetradecanoyl-[acp] + CO2 + Acyl-carrier protein (R04726, EC 2.3.1.179, 2.3.1.41). Catalysed by 3-oxoacyl-[acyl-carrier-protein] synthase I: AV641_15905, AV641_21180; 3-oxoacyl-[acyl-carrier-protein] synthase II: AV641_06610, AV641_14465, AV641_21195.
Step 22: 3-Oxotetradecanoyl-[acp] <=> (3R)-3-Hydroxytetradecanoyl-[acyl-carrier protein]. (3R)-3-Hydroxytetradecanoyl-[acyl-carrier protein] + NADP+ <=> 3-Oxotetradecanoyl-[acp] + NADPH + H+ (R04566, EC 1.1.1.100). Catalysed by 3-oxoacyl-[acyl-carrier protein] reductase: AV641_00140, fabG, AV641_09560, AV641_10670, AV641_15165.
Step 23: (3R)-3-Hydroxytetradecanoyl-[acyl-carrier protein] <=> trans-Tetradec-2-enoyl-[acp]. (3R)-3-Hydroxytetradecanoyl-[acyl-carrier protein] <=> trans-Tetradec-2-enoyl-[acp] + H2O (R04568, EC 4.2.1.59). Catalysed by 3-hydroxyacyl-[acyl-carrier protein] dehydratase / trans-2-decenoyl-[acyl-carrier protein] isomerase: AV641_15900; 3-hydroxyacyl-[acyl-carrier-protein] dehydratase: AV641_17885.
Step 24: trans-Tetradec-2-enoyl-[acp] <=> Tetradecanoyl-[acp]. Tetradecanoyl-[acp] + NAD+ <=> trans-Tetradec-2-enoyl-[acp] + NADH + H+ (R04966, EC 1.3.1.9). Catalysed by enoyl-[acyl-carrier protein] reductase I: AV641_16325. Alternatively: Tetradecanoyl-[acp] + NADP+ <=> trans-Tetradec-2-enoyl-[acp] + NADPH + H+ (R04967, EC 1.3.1.10). Catalysed by enoyl-[acyl-carrier protein] reductase I: AV641_16325.
Step 25: Tetradecanoyl-[acp] + Malonyl-[acyl-carrier protein] <=> 3-Oxohexadecanoyl-[acp]. Tetradecanoyl-[acp] + Malonyl-[acyl-carrier protein] <=> 3-Oxohexadecanoyl-[acp] + CO2 + Acyl-carrier protein (R04968, EC 2.3.1.179, 2.3.1.41). Catalysed by 3-oxoacyl-[acyl-carrier-protein] synthase I: AV641_15905, AV641_21180; 3-oxoacyl-[acyl-carrier-protein] synthase II: AV641_06610, AV641_14465, AV641_21195.
Step 26: 3-Oxohexadecanoyl-[acp] <=> (3R)-3-Hydroxypalmitoyl-[acyl-carrier protein]. (3R)-3-Hydroxypalmitoyl-[acyl-carrier protein] + NADP+ <=> 3-Oxohexadecanoyl-[acp] + NADPH + H+ (R04543, EC 1.1.1.100). Catalysed by 3-oxoacyl-[acyl-carrier protein] reductase: AV641_00140, fabG, AV641_09560, AV641_10670, AV641_15165.
Step 27: (3R)-3-Hydroxypalmitoyl-[acyl-carrier protein] <=> trans-Hexadec-2-enoyl-[acp]. (3R)-3-Hydroxypalmitoyl-[acyl-carrier protein] <=> trans-Hexadec-2-enoyl-[acp] + H2O (R04544, EC 4.2.1.59). Catalysed by 3-hydroxyacyl-[acyl-carrier protein] dehydratase / trans-2-decenoyl-[acyl-carrier protein] isomerase: AV641_15900; 3-hydroxyacyl-[acyl-carrier-protein] dehydratase: AV641_17885.
Step 28: trans-Hexadec-2-enoyl-[acp] <=> Hexadecanoyl-[acp]. Hexadecanoyl-[acp] + NAD+ <=> trans-Hexadec-2-enoyl-[acp] + NADH + H+ (R04969, EC 1.3.1.9). Catalysed by enoyl-[acyl-carrier protein] reductase I: AV641_16325. Alternatively: Hexadecanoyl-[acp] + NADP+ <=> trans-Hexadec-2-enoyl-[acp] + NADPH + H+ (R04970, EC 1.3.1.10). Catalysed by enoyl-[acyl-carrier protein] reductase I: AV641_16325.

beta-Oxidation (module M00087, complete in this genome)
Step 1: Palmitoyl-CoA <=> trans-Hexadec-2-enoyl-CoA. Palmitoyl-CoA + FAD <=> trans-Hexadec-2-enoyl-CoA + FADH2 (R01279, EC 1.3.8.7, 1.3.99.-). Catalysed by acyl-CoA dehydrogenase: AV641_16155; acyl-CoA dehydrogenase: fadE (AV641_06485).
Step 2: trans-Hexadec-2-enoyl-CoA <=> (S)-3-Hydroxyhexadecanoyl-CoA. (S)-3-Hydroxyhexadecanoyl-CoA <=> trans-Hexadec-2-enoyl-CoA + H2O (R04738, EC 4.2.1.17). Catalysed by enoyl-CoA hydratase: AV641_09700, AV641_10595, AV641_14295; 3-hydroxyacyl-CoA dehydrogenase / enoyl-CoA hydratase / 3-hydroxybutyryl-CoA epimerase / enoyl-CoA isomerase: fadB (AV641_07030).
Step 3: (S)-3-Hydroxyhexadecanoyl-CoA <=> 3-Oxopalmitoyl-CoA. (S)-3-Hydroxyhexadecanoyl-CoA + NAD+ <=> 3-Oxopalmitoyl-CoA + NADH + H+ (R04737, EC 1.1.1.35). Catalysed by 3-hydroxyacyl-CoA dehydrogenase / enoyl-CoA hydratase / 3-hydroxybutyryl-CoA epimerase / enoyl-CoA isomerase: fadB; 3-hydroxyacyl-CoA dehydrogenase: AV641_11865.
Step 4: 3-Oxopalmitoyl-CoA <=> Tetradecanoyl-CoA + Acetyl-CoA. Tetradecanoyl-CoA + Acetyl-CoA <=> CoA + 3-Oxopalmitoyl-CoA (R03991, EC 2.3.1.16). Catalysed by acetyl-CoA acyltransferase: fadA (AV641_07035).
Step 5: Tetradecanoyl-CoA <=> trans-Tetradec-2-enoyl-CoA. Tetradecanoyl-CoA + FAD <=> trans-Tetradec-2-enoyl-CoA + FADH2 (R03990, EC 1.3.8.7, 1.3.99.-). Catalysed by acyl-CoA dehydrogenase: AV641_16155; acyl-CoA dehydrogenase: fadE.
Step 6: trans-Tetradec-2-enoyl-CoA <=> (S)-3-Hydroxytetradecanoyl-CoA. (S)-3-Hydroxytetradecanoyl-CoA <=> trans-Tetradec-2-enoyl-CoA + H2O (R04740, EC 4.2.1.17). Catalysed by enoyl-CoA hydratase: AV641_09700, AV641_10595, AV641_14295; 3-hydroxyacyl-CoA dehydrogenase / enoyl-CoA hydratase / 3-hydroxybutyryl-CoA epimerase / enoyl-CoA isomerase: fadB.
Step 7: (S)-3-Hydroxytetradecanoyl-CoA <=> 3-Oxotetradecanoyl-CoA. (S)-3-Hydroxytetradecanoyl-CoA + NAD+ <=> 3-Oxotetradecanoyl-CoA + NADH (R04739, EC 1.1.1.35). Catalysed by 3-hydroxyacyl-CoA dehydrogenase / enoyl-CoA hydratase / 3-hydroxybutyryl-CoA epimerase / enoyl-CoA isomerase: fadB; 3-hydroxyacyl-CoA dehydrogenase: AV641_11865.
Step 8: 3-Oxotetradecanoyl-CoA <=> Lauroyl-CoA + Acetyl-CoA. Lauroyl-CoA + Acetyl-CoA <=> CoA + 3-Oxotetradecanoyl-CoA (R03858, EC 2.3.1.16). Catalysed by acetyl-CoA acyltransferase: fadA.
Step 9: Lauroyl-CoA <=> 2-trans-Dodecenoyl-CoA. Lauroyl-CoA + FAD <=> 2-trans-Dodecenoyl-CoA + FADH2 (R03857, EC 1.3.8.7, 1.3.99.-). Catalysed by acyl-CoA dehydrogenase: AV641_16155; acyl-CoA dehydrogenase: fadE.
Step 10: 2-trans-Dodecenoyl-CoA <=> (S)-3-Hydroxydodecanoyl-CoA. (S)-3-Hydroxydodecanoyl-CoA <=> 2-trans-Dodecenoyl-CoA + H2O (R04170, EC 4.2.1.17). Catalysed by enoyl-CoA hydratase: AV641_09700, AV641_10595, AV641_14295; 3-hydroxyacyl-CoA dehydrogenase / enoyl-CoA hydratase / 3-hydroxybutyryl-CoA epimerase / enoyl-CoA isomerase: fadB.
Step 11: (S)-3-Hydroxydodecanoyl-CoA <=> 3-Oxododecanoyl-CoA. (S)-3-Hydroxydodecanoyl-CoA + NAD+ <=> 3-Oxododecanoyl-CoA + NADH + H+ (R04741, EC 1.1.1.35). Catalysed by 3-hydroxyacyl-CoA dehydrogenase / enoyl-CoA hydratase / 3-hydroxybutyryl-CoA epimerase / enoyl-CoA isomerase: fadB; 3-hydroxyacyl-CoA dehydrogenase: AV641_11865.
Step 12: 3-Oxododecanoyl-CoA <=> Decanoyl-CoA + Acetyl-CoA. Decanoyl-CoA + Acetyl-CoA <=> CoA + 3-Oxododecanoyl-CoA (R04742, EC 2.3.1.16). Catalysed by acetyl-CoA acyltransferase: fadA.
Step 13: Decanoyl-CoA <=> trans-Dec-2-enoyl-CoA. Decanoyl-CoA + FAD <=> trans-Dec-2-enoyl-CoA + FADH2 (R04754, EC 1.3.8.7, 1.3.99.-). Catalysed by acyl-CoA dehydrogenase: AV641_16155; acyl-CoA dehydrogenase: fadE.
Step 14: trans-Dec-2-enoyl-CoA <=> (S)-Hydroxydecanoyl-CoA. (S)-Hydroxydecanoyl-CoA <=> trans-Dec-2-enoyl-CoA + H2O (R04744, EC 4.2.1.17). Catalysed by enoyl-CoA hydratase: AV641_09700, AV641_10595, AV641_14295; 3-hydroxyacyl-CoA dehydrogenase / enoyl-CoA hydratase / 3-hydroxybutyryl-CoA epimerase / enoyl-CoA isomerase: fadB.
Step 15: (S)-Hydroxydecanoyl-CoA <=> 3-Oxodecanoyl-CoA. (S)-Hydroxydecanoyl-CoA + NAD+ <=> 3-Oxodecanoyl-CoA + NADH + H+ (R04743, EC 1.1.1.35). Catalysed by 3-hydroxyacyl-CoA dehydrogenase: AV641_11865.
Step 16: 3-Oxodecanoyl-CoA <=> Octanoyl-CoA + Acetyl-CoA. Octanoyl-CoA + Acetyl-CoA <=> CoA + 3-Oxodecanoyl-CoA (R03778, EC 2.3.1.16). Catalysed by acetyl-CoA acyltransferase: fadA.
Step 17: Octanoyl-CoA <=> trans-Oct-2-enoyl-CoA. Octanoyl-CoA + FAD <=> trans-Oct-2-enoyl-CoA + FADH2 (R03777, EC 1.3.8.7, 1.3.99.-). Catalysed by acyl-CoA dehydrogenase: AV641_16155; acyl-CoA dehydrogenase: fadE.
Step 18: trans-Oct-2-enoyl-CoA <=> (S)-3-Hydroxyoctanoyl-CoA. (S)-3-Hydroxyoctanoyl-CoA <=> trans-Oct-2-enoyl-CoA + H2O (R04746, EC 4.2.1.17). Catalysed by enoyl-CoA hydratase: AV641_09700, AV641_10595, AV641_14295; 3-hydroxyacyl-CoA dehydrogenase / enoyl-CoA hydratase / 3-hydroxybutyryl-CoA epimerase / enoyl-CoA isomerase: fadB.
Step 19: (S)-3-Hydroxyoctanoyl-CoA <=> 3-Oxooctanoyl-CoA. (S)-3-Hydroxyoctanoyl-CoA + NAD+ <=> 3-Oxooctanoyl-CoA + NADH + H+ (R04745, EC 1.1.1.35). Catalysed by 3-hydroxyacyl-CoA dehydrogenase / enoyl-CoA hydratase / 3-hydroxybutyryl-CoA epimerase / enoyl-CoA isomerase: fadB; 3-hydroxyacyl-CoA dehydrogenase: AV641_11865.
Step 20: 3-Oxooctanoyl-CoA <=> Hexanoyl-CoA + Acetyl-CoA. Hexanoyl-CoA + Acetyl-CoA <=> CoA + 3-Oxooctanoyl-CoA (R04747, EC 2.3.1.16). Catalysed by acetyl-CoA acyltransferase: fadA.
Step 21: Hexanoyl-CoA <=> trans-Hex-2-enoyl-CoA. Hexanoyl-CoA + FAD <=> trans-Hex-2-enoyl-CoA + FADH2 (R04751, EC 1.3.8.1, 1.3.8.7, 1.3.99.-). Catalysed by butyryl-CoA dehydrogenase: AV641_09695; acyl-CoA dehydrogenase: AV641_16155; acyl-CoA dehydrogenase: fadE.
Step 22: trans-Hex-2-enoyl-CoA <=> (S)-Hydroxyhexanoyl-CoA. (S)-Hydroxyhexanoyl-CoA <=> trans-Hex-2-enoyl-CoA + H2O (R04749, EC 4.2.1.17). Catalysed by enoyl-CoA hydratase: AV641_09700, AV641_10595, AV641_14295; 3-hydroxyacyl-CoA dehydrogenase / enoyl-CoA hydratase / 3-hydroxybutyryl-CoA epimerase / enoyl-CoA isomerase: fadB.
Step 23: (S)-Hydroxyhexanoyl-CoA <=> 3-Oxohexanoyl-CoA. (S)-Hydroxyhexanoyl-CoA + NAD+ <=> 3-Oxohexanoyl-CoA + NADH + H+ (R04748, EC 1.1.1.35). Catalysed by 3-hydroxyacyl-CoA dehydrogenase / enoyl-CoA hydratase / 3-hydroxybutyryl-CoA epimerase / enoyl-CoA isomerase: fadB; 3-hydroxyacyl-CoA dehydrogenase: AV641_11865.
Step 24: 3-Oxohexanoyl-CoA <=> Butanoyl-CoA + Acetyl-CoA. Acetyl-CoA + Butanoyl-CoA <=> CoA + 3-Oxohexanoyl-CoA (R01177, EC 2.3.1.16, 2.3.1.9). Catalysed by acetyl-CoA C-acetyltransferase: AV641_09550, AV641_09570, AV641_09690, AV641_10375, AV641_11670, AV641_13560, AV641_19500, AV641_20155; acetyl-CoA acyltransferase: fadA.
Step 25: Butanoyl-CoA <=> Crotonoyl-CoA. Butanoyl-CoA + FAD <=> FADH2 + Crotonoyl-CoA (R01175, EC 1.3.8.1, 1.3.8.7, 1.3.99.-). Catalysed by butyryl-CoA dehydrogenase: AV641_09695; acyl-CoA dehydrogenase: AV641_16155; acyl-CoA dehydrogenase: fadE.
Step 26: Crotonoyl-CoA <=> (S)-3-Hydroxybutanoyl-CoA. (S)-3-Hydroxybutanoyl-CoA <=> Crotonoyl-CoA + H2O (R03026, EC 4.2.1.17). Catalysed by enoyl-CoA hydratase: AV641_09700, AV641_10595, AV641_14295; 3-hydroxyacyl-CoA dehydrogenase / enoyl-CoA hydratase / 3-hydroxybutyryl-CoA epimerase / enoyl-CoA isomerase: fadB.
Step 27: (S)-3-Hydroxybutanoyl-CoA <=> Acetoacetyl-CoA. (S)-3-Hydroxybutanoyl-CoA + NAD+ <=> Acetoacetyl-CoA + NADH + H+ (R01975, EC 1.1.1.35). Catalysed by 3-hydroxyacyl-CoA dehydrogenase / enoyl-CoA hydratase / 3-hydroxybutyryl-CoA epimerase / enoyl-CoA isomerase: fadB; 3-hydroxyacyl-CoA dehydrogenase: AV641_11865.
Step 28: Acetoacetyl-CoA <=> Acetyl-CoA. 2 Acetyl-CoA <=> CoA + Acetoacetyl-CoA (R00238, EC 2.3.1.16, 2.3.1.9). Catalysed by acetyl-CoA C-acetyltransferase: AV641_09550, AV641_09570, AV641_09690, AV641_10375, AV641_11670, AV641_13560, AV641_19500, AV641_20155; acetyl-CoA acyltransferase: fadA.

Citrate cycle (TCA cycle, Krebs cycle) (module M00009, complete in this genome)
Step 1: Acetyl-CoA + Oxaloacetate <=> Citrate. Citrate + CoA <=> Acetyl-CoA + H2O + Oxaloacetate (R00351, EC 2.3.3.1, 2.3.3.5). Catalysed by citrate synthase: gltA (AV641_07735); 2-methylcitrate synthase: AV641_06310.
Step 2: Citrate <=> Isocitrate. Citrate <=> cis-Aconitate + H2O (R01325, EC 4.2.1.3). Catalysed by aconitate hydratase: AV641_08470; aconitate hydratase 2 / 2-methylisocitrate dehydratase: AV641_16450. Then: Isocitrate <=> cis-Aconitate + H2O (R01900, EC 4.2.1.3). Catalysed by aconitate hydratase: AV641_08470; aconitate hydratase 2 / 2-methylisocitrate dehydratase: AV641_16450. Alternatively: Citrate <=> Isocitrate (R01324, EC 4.2.1.3). Catalysed by aconitate hydratase: AV641_08470; aconitate hydratase 2 / 2-methylisocitrate dehydratase: AV641_16450.
Step 3: Isocitrate <=> 2-Oxoglutarate. Isocitrate + NADP+ <=> Oxalosuccinate + NADPH + H+ (R01899, EC 1.1.1.42). Catalysed by isocitrate dehydrogenase: AV641_07975. Then: Oxalosuccinate <=> 2-Oxoglutarate + CO2 (R00268, EC 1.1.1.42). Catalysed by isocitrate dehydrogenase: AV641_07975. Alternatively: Isocitrate + NADP+ <=> 2-Oxoglutarate + CO2 + NADPH + H+ (R00267, EC 1.1.1.42). Catalysed by isocitrate dehydrogenase: AV641_07975.
Step 4: 2-Oxoglutarate + Enzyme N6-(lipoyl)lysine => [Dihydrolipoyllysine-residue succinyltransferase] S-succinyldihydrolipoyllysine. 2-Oxoglutarate + Thiamin diphosphate <=> 3-Carboxy-1-hydroxypropyl-ThPP + CO2 (R00621, EC 1.2.4.2). Catalysed by 2-oxoglutarate dehydrogenase E1 component: AV641_07760. Then: 3-Carboxy-1-hydroxypropyl-ThPP + Enzyme N6-(lipoyl)lysine <=> [Dihydrolipoyllysine-residue succinyltransferase] S-succinyldihydrolipoyllysine + Thiamin diphosphate (R03316, EC 1.2.4.2). Catalysed by 2-oxoglutarate dehydrogenase E1 component: AV641_07760. Alternatively: 2-Oxoglutarate + Enzyme N6-(lipoyl)lysine <=> [Dihydrolipoyllysine-residue succinyltransferase] S-succinyldihydrolipoyllysine + CO2 (R01700, EC 1.2.4.2). Catalysed by 2-oxoglutarate dehydrogenase E1 component: AV641_07760.
Step 5: [Dihydrolipoyllysine-residue succinyltransferase] S-succinyldihydrolipoyllysine => Succinyl-CoA + Enzyme N6-(dihydrolipoyl)lysine. Succinyl-CoA + Enzyme N6-(dihydrolipoyl)lysine <=> CoA + [Dihydrolipoyllysine-residue succinyltransferase] S-succinyldihydrolipoyllysine (R02570, EC 2.3.1.61). Catalysed by 2-oxoglutarate dehydrogenase E2 component (dihydrolipoamide succinyltransferase): AV641_07765.
Step 6: Enzyme N6-(dihydrolipoyl)lysine <=> Enzyme N6-(lipoyl)lysine. Enzyme N6-(dihydrolipoyl)lysine + NAD+ <=> Enzyme N6-(lipoyl)lysine + NADH + H+ (R07618, EC 1.8.1.4). Catalysed by dihydrolipoyl dehydrogenase: AV641_07770, AV641_14780.
Step 7: Succinyl-CoA <=> Succinate. ATP + Succinate + CoA <=> ADP + Orthophosphate + Succinyl-CoA (R00405, EC 6.2.1.5). Catalysed by succinyl-CoA synthetase alpha subunit: AV641_07780; succinyl-CoA synthetase beta subunit: sucC (AV641_07775). Alternatively: Succinyl-CoA + Acetate <=> Acetyl-CoA + Succinate (R10343, EC 2.8.3.18). Catalysed by succinyl-CoA:acetate CoA-transferase: AV641_22395.
Step 8: Succinate <=> Fumarate. Quinone + Succinate <=> Hydroquinone + Fumarate (R02164, EC 1.3.5.1). Catalysed by succinate dehydrogenase flavoprotein subunit: sdhA (AV641_07750); succinate dehydrogenase iron-sulfur subunit: sdhB (AV641_07755); succinate dehydrogenase cytochrome b subunit: AV641_07740; succinate dehydrogenase membrane anchor subunit: AV641_07745.
Step 9: Fumarate <=> (S)-Malate. (S)-Malate <=> Fumarate + H2O (R01082, EC 4.2.1.2). Catalysed by fumarate hydratase, class I: AV641_16780; fumarate hydratase, class II: AV641_08075, aspA (AV641_18935).
Step 10: (S)-Malate <=> Oxaloacetate. (S)-Malate + Quinone <=> Oxaloacetate + Hydroquinone (R00361, EC 1.1.5.4). Catalysed by malate dehydrogenase (quinone): AV641_03955, AV641_13755.

De novo purine biosynthesis, PRPP + glutamine => IMP (module M00048, complete in this genome)
Step 1: 5-Phospho-alpha-D-ribose 1-diphosphate + L-Glutamine <=> 5-Phosphoribosylamine. 5-Phosphoribosylamine + Diphosphate + L-Glutamate <=> L-Glutamine + 5-Phospho-alpha-D-ribose 1-diphosphate + H2O (R01072, EC 2.4.2.14). Catalysed by amidophosphoribosyltransferase: AV641_13480.
Step 2: 5-Phosphoribosylamine <=> 5'-Phosphoribosylglycinamide. ATP + 5-Phosphoribosylamine + Glycine <=> ADP + Orthophosphate + 5'-Phosphoribosylglycinamide (R04144, EC 6.3.4.13). Catalysed by phosphoribosylamine---glycine ligase: AV641_20360.
Step 3: 5'-Phosphoribosylglycinamide <=> 5'-Phosphoribosyl-N-formylglycinamide. 10-Formyltetrahydrofolate + 5'-Phosphoribosylglycinamide <=> Tetrahydrofolate + 5'-Phosphoribosyl-N-formylglycinamide (R04325, EC 2.1.2.2). Catalysed by phosphoribosylglycinamide formyltransferase 1: AV641_06080. Alternatively: Formate + ATP + 5'-Phosphoribosylglycinamide <=> ADP + Orthophosphate + 5'-Phosphoribosyl-N-formylglycinamide (R06974, EC 6.3.1.21). Catalysed by phosphoribosylglycinamide formyltransferase 2: purT (AV641_18260).
Step 4: 5'-Phosphoribosyl-N-formylglycinamide <=> 2-(Formamido)-N1-(5'-phosphoribosyl)acetamidine. ATP + 5'-Phosphoribosyl-N-formylglycinamide + L-Glutamine + H2O <=> ADP + Orthophosphate + 2-(Formamido)-N1-(5'-phosphoribosyl)acetamidine + L-Glutamate (R04463, EC 6.3.5.3). Catalysed by phosphoribosylformylglycinamidine synthase: AV641_18325.
Step 5: 2-(Formamido)-N1-(5'-phosphoribosyl)acetamidine <=> Aminoimidazole ribotide. ATP + 2-(Formamido)-N1-(5'-phosphoribosyl)acetamidine <=> ADP + Orthophosphate + Aminoimidazole ribotide (R04208, EC 6.3.3.1). Catalysed by phosphoribosylformylglycinamidine cyclo-ligase: AV641_06085.
Step 6: Aminoimidazole ribotide <=> 5-Carboxyamino-1-(5-phospho-D-ribosyl)imidazole. ATP + Aminoimidazole ribotide + HCO3- <=> ADP + Orthophosphate + 5-Carboxyamino-1-(5-phospho-D-ribosyl)imidazole (R07404, EC 6.3.4.18). Catalysed by 5-(carboxyamino)imidazole ribonucleotide synthase: AV641_22480.
Step 7: 5-Carboxyamino-1-(5-phospho-D-ribosyl)imidazole <=> 1-(5-Phospho-D-ribosyl)-5-amino-4-imidazolecarboxylate (R07405, EC 5.4.99.18). Catalysed by 5-(carboxyamino)imidazole ribonucleotide mutase: AV641_22485.
Step 8: 1-(5-Phospho-D-ribosyl)-5-amino-4-imidazolecarboxylate <=> 1-(5'-Phosphoribosyl)-5-amino-4-(N-succinocarboxamide)-imidazole. ATP + 1-(5-Phospho-D-ribosyl)-5-amino-4-imidazolecarboxylate + L-Aspartate <=> ADP + Orthophosphate + 1-(5'-Phosphoribosyl)-5-amino-4-(N-succinocarboxamide)-imidazole (R04591, EC 6.3.2.6). Catalysed by phosphoribosylaminoimidazole-succinocarboxamide synthase: AV641_07180.
Step 9: 1-(5'-Phosphoribosyl)-5-amino-4-(N-succinocarboxamide)-imidazole <=> 1-(5'-Phosphoribosyl)-5-amino-4-imidazolecarboxamide. 1-(5'-Phosphoribosyl)-5-amino-4-(N-succinocarboxamide)-imidazole <=> Fumarate + 1-(5'-Phosphoribosyl)-5-amino-4-imidazolecarboxamide (R04559, EC 4.3.2.2). Catalysed by adenylosuccinate lyase: AV641_07955.
Step 10: 1-(5'-Phosphoribosyl)-5-amino-4-imidazolecarboxamide <=> 1-(5'-Phosphoribosyl)-5-formamido-4-imidazolecarboxamide. 10-Formyltetrahydrofolate + 1-(5'-Phosphoribosyl)-5-amino-4-imidazolecarboxamide <=> Tetrahydrofolate + 1-(5'-Phosphoribosyl)-5-formamido-4-imidazolecarboxamide (R04560, EC 2.1.2.3). Catalysed by phosphoribosylaminoimidazolecarboxamide formyltransferase / IMP cyclohydrolase: purH (AV641_20355).
Step 11: 1-(5'-Phosphoribosyl)-5-formamido-4-imidazolecarboxamide <=> IMP. IMP + H2O <=> 1-(5'-Phosphoribosyl)-5-formamido-4-imidazolecarboxamide (R01127, EC 3.5.4.10). Catalysed by phosphoribosylaminoimidazolecarboxamide formyltransferase / IMP cyclohydrolase: purH.

Lysine biosynthesis, succinyl-DAP pathway, aspartate => lysine (module M00016, complete in this genome)
Step 1: L-Aspartate <=> 4-Phospho-L-aspartate. ATP + L-Aspartate <=> ADP + 4-Phospho-L-aspartate (R00480, EC 2.7.2.4). Catalysed by aspartate kinase: AV641_17180.
Step 2: 4-Phospho-L-aspartate <=> L-Aspartate 4-semialdehyde. L-Aspartate 4-semialdehyde + Orthophosphate + NADP+ <=> 4-Phospho-L-aspartate + NADPH + H+ (R02291, EC 1.2.1.11). Catalysed by aspartate-semialdehyde dehydrogenase: AV641_13525.
Step 3: L-Aspartate 4-semialdehyde <=> (2S,4S)-4-Hydroxy-2,3,4,5-tetrahydrodipicolinate. L-Aspartate 4-semialdehyde + Pyruvate <=> (2S,4S)-4-Hydroxy-2,3,4,5-tetrahydrodipicolinate + H2O (R10147, EC 4.3.3.7). Catalysed by 4-hydroxy-tetrahydrodipicolinate synthase: AV641_07165, AV641_16805.
Step 4: (2S,4S)-4-Hydroxy-2,3,4,5-tetrahydrodipicolinate <=> 2,3,4,5-Tetrahydrodipicolinate. 2,3,4,5-Tetrahydrodipicolinate + NAD+ + H2O <=> (2S,4S)-4-Hydroxy-2,3,4,5-tetrahydrodipicolinate + NADH + H+ (R04198, EC 1.17.1.8). Catalysed by 4-hydroxy-tetrahydrodipicolinate reductase: AV641_19615. Alternatively: 2,3,4,5-Tetrahydrodipicolinate + NADP+ + H2O <=> (2S,4S)-4-Hydroxy-2,3,4,5-tetrahydrodipicolinate + NADPH + H+ (R04199, EC 1.17.1.8). Catalysed by 4-hydroxy-tetrahydrodipicolinate reductase: AV641_19615.
Step 5: 2,3,4,5-Tetrahydrodipicolinate <=> N-Succinyl-2-L-amino-6-oxoheptanedioate. Succinyl-CoA + 2,3,4,5-Tetrahydrodipicolinate + H2O <=> CoA + N-Succinyl-2-L-amino-6-oxoheptanedioate (R04365, EC 2.3.1.117). Catalysed by 2,3,4,5-tetrahydropyridine-2,6-dicarboxylate N-succinyltransferase: AV641_17970.
Step 6: N-Succinyl-2-L-amino-6-oxoheptanedioate <=> N-Succinyl-LL-2,6-diaminoheptanedioate. N-Succinyl-LL-2,6-diaminoheptanedioate + 2-Oxoglutarate <=> N-Succinyl-2-L-amino-6-oxoheptanedioate + L-Glutamate (R04475, EC 2.6.1.17). Catalysed by acetylornithine/N-succinyldiaminopimelate aminotransferase: AV641_02050; N-succinyldiaminopimelate aminotransferase: AV641_17955.
Step 7: N-Succinyl-LL-2,6-diaminoheptanedioate <=> LL-2,6-Diaminoheptanedioate. N-Succinyl-LL-2,6-diaminoheptanedioate + H2O <=> Succinate + LL-2,6-Diaminoheptanedioate (R02734, EC 3.5.1.18). Catalysed by succinyl-diaminopimelate desuccinylase: AV641_17995.
Step 8: LL-2,6-Diaminoheptanedioate <=> meso-2,6-Diaminoheptanedioate (R02735, EC 5.1.1.7). Catalysed by diaminopimelate epimerase: AV641_00255.
Step 9: meso-2,6-Diaminoheptanedioate <=> L-Lysine. meso-2,6-Diaminoheptanedioate <=> L-Lysine + CO2 (R00451, EC 4.1.1.20). Catalysed by diaminopimelate decarboxylase: AV641_00250.

Heme biosynthesis, plants and bacteria, glutamate => heme (module M00121, complete in this genome)
Step 1: L-Glutamate <=> L-Glutamyl-tRNA(Glu). tRNA(Glu) + L-Glutamate + ATP <=> L-Glutamyl-tRNA(Glu) + Diphosphate + AMP (R05578, EC 6.1.1.17). Catalysed by glutamyl-tRNA synthetase: AV641_08610.
Step 2: L-Glutamyl-tRNA(Glu) <=> (S)-4-Amino-5-oxopentanoate. L-Glutamyl-tRNA(Glu) + NADPH + H+ <=> (S)-4-Amino-5-oxopentanoate + tRNA(Glu) + NADP+ (R04109, EC 1.2.1.70). Catalysed by glutamyl-tRNA reductase: AV641_19140.
Step 3: (S)-4-Amino-5-oxopentanoate <=> 5-Aminolevulinate. 5-Aminolevulinate <=> (S)-4-Amino-5-oxopentanoate (R02272, EC 5.4.3.8). Catalysed by glutamate-1-semialdehyde 2,1-aminomutase: AV641_03070.
Step 4: 5-Aminolevulinate <=> Porphobilinogen. 2 5-Aminolevulinate <=> Porphobilinogen + 2 H2O (R00036, EC 4.2.1.24). Catalysed by porphobilinogen synthase: AV641_12180.
Step 5: Porphobilinogen <=> Hydroxymethylbilane. 4 Porphobilinogen + H2O <=> Hydroxymethylbilane + 4 Ammonia (R00084, EC 2.5.1.61). Catalysed by hydroxymethylbilane synthase: AV641_22205.
